# Aminopropylcadaverine Biosynthesis (SMP0470549)

Organism: Bacteroides timonensis AP1
Category: Metabolite Pathway / Metabolic
Propagated by homology from SMP0002053

## Summary
Aminopropylcadaverine, a polyamine, is the final product of aminopropylcadaverine biosynthesis pathway. Polyamines are involved in protein synthesis, DNA and RNA related processes, as well as the facilitation of cell stress resistance and membrane integrity; therefore polyamines are essential for cell growth. In this pathway, L-lysine is produced by lysine biosynthesis, then lysine decarboxylase will convert L-lysine into cadaverine. In the final step, spermidine synthase will catalyze cadaverine and decarboxy-SAM to aminopropylcadaverine as well as 5'-Methylthioadenosine.